Pyrimidine catabolism in Streptococcus mitis SK321
Subsystem of AGORA2 Streptococcus mitis SK321, a genome-scale metabolic model of Streptococcus mitis SK321, version 2.01. It holds 11 reactions and 19 genes.

1. ATP:2-deoxy-5-hydroxymethylcytidine-5-diphosphate phosphotransferase (2DOHMC5DPT)
   2-Deoxy-5-hydroxymethylcytidine-5-diphosphate + ATP <=> 2-Deoxy-5-hydroxymethylcytidine-5-triphosphate + ADP  (cytosol)
   Genes: WP_000438301.1

2. dCMP deaminase irreversible (DCMPDAi)
   dCMP + H2O + H+ => dUMP + Ammonium  (cytosol)
   Genes: (WP_000136973.1 or SMSK321_RS07400) or WP_000380919.1

3. dCTP aminohydrolase (dUMP-forming) (DCTPAH)
   dCTP + 2 H2O => dUMP + Ammonium + Diphosphate  (cytosol)
   Genes: WP_000355905.1 or SMSK321_RS04700 or WP_000246100.1

4. Deoxycytidine Deaminase (DCYTD), EC 3.5.4.5
   Deoxycytidine + H2O + H+ => Deoxyuridine + Ammonium  (cytosol)
   Genes: (WP_000246100.1 or SMSK321_RS04700 or WP_000355905.1) or SMSK321_RS04615

5. NAD dependent dihydoorotic acid dehydrogenase (DHORDnad)
   (S)-dihydroorotate + NAD+ => H+ + NADH + Orotate  (cytosol)
   Genes: 585202.3.420_10.peg or 585202.3.421_11.peg

6. DUTP Diphosphatase (DUTPDP), EC 3.6.1.-, 3.6.1.23, 3.6.1.9
   dUTP + H2O => dUMP + H+ + Diphosphate  (cytosol)
   Genes: (SMSK321_RS07110 or KK076_RS00135) or (SMSK321_RS11160 or WP_000280785.1)

7. 5, 6-Dihydrouracil:NAD+ Oxidoreductase (r0236), EC 1.3.1.1
   5,6-dihydrouracil + NAD+ => H+ + NADH + uracil  (cytosol)
   Genes: WP_001140861.1 or SMSK321_RS06805

8. Pyrimidine-Nucleoside Phosphorylase (Uracil) (PYNP2r), EC 2.4.2.2, 2.4.2.3
   phosphate + Uridine <=> alpha-D-Ribose 1-phosphate + uracil  (cytosol)
   Genes: (SMSK321_RS04690 or WP_001202957.1) or SMSK321_RS0102950

9. pyrimidine nucleoside phosphorylase cytosine (PYNP1r), EC 2.4.2.2
   cytosine + alpha-D-Ribose 1-phosphate <=> Cytidine + phosphate  (cytosol)
   Genes: WP_001202957.1 or SMSK321_RS04690

10. Cytidine Deaminase (CYTD), EC 3.5.4.5
   Cytidine + H2O + H+ => Ammonium + Uridine  (cytosol)
   Genes: (WP_000246100.1 or WP_000355905.1 or SMSK321_RS04700) or SMSK321_RS04615

11. 5, 6-Dihydrothymine:NAD+ Oxidoreductase (r0330), EC 1.3.1.1
   H+ + NADH + Thymine => 5,6-dihydrothymine + NAD+  (cytosol)
   Genes: WP_001140861.1 or SMSK321_RS06805